AGORA2 Salmonella enterica subsp enterica serovar Montevideo str CT 02035327: Alanine and aspartate metabolism
Organism: Salmonella enterica subsp enterica serovar Montevideo str CT 02035327
10 reactions and 15 genes.

reaction | equation | compartment | EC | gene rule | PMID
ALAR: Alanine Racemase | L-alanine <=> D-alanine | cytosol | 5.1.1.1 | 882862.3.2027.peg or 882862.3.3235.peg | -
ALAALA: D-alanine--D-alanine ligase (EC 6.3.2.4) | 2 D-alanine + ATP => ADP + D-Alanyl-D-alanine + H+ + phosphate | cytosol | 6.3.2.4 | - | -
DAAD: D-Amino acid dehydrogenase | D-alanine + FAD + H2O => FADH2 + Ammonium + Pyruvate | cytosol | 1.4.99.1 | SEEM5327_RS38835 | -
ARGSL: Argininosuccinate Lyase | N(omega)-(L-Arginino)succinate <=> L-arginine + Fumarate | cytosol | 4.3.2.1 | 882862.3.190_25.peg or 882862.3.846_26.peg | -
ARGSS: Argininosuccinate Synthase | L-aspartate + ATP + L-citrulline => AMP + N(omega)-(L-Arginino)succinate + H+ + Diphosphate | cytosol | 6.3.4.5 | 882862.3.1036_23.peg | -
ASNS1: Asparagine Synthase (Glutamine-Hydrolysing) | L-aspartate + ATP + L-glutamine + H2O => AMP + L-asparagine + L-glutamate + H+ + Diphosphate | cytosol | 6.3.5.4 | 882862.3.1906_11.peg | -
r0127: L-Asparagine Amidohydrolase / Cyanoamino Acid Metabolism / Nitrogen Metabolism Ec:3.5.1.1 Ec:3.5.1.38 | L-asparagine + H2O => L-aspartate + Ammonium | cytosol | 3.5.1.38 | 882862.3.270_16.peg or 882862.3.2883_15.peg or 882862.3.3736_15.peg | -
ASNS2: asparagine synthetase | L-aspartate + ATP + Ammonium => AMP + L-asparagine + H+ + Diphosphate | cytosol | 6.3.1.1 | 882862.3.12.peg | -
ASPT: L-aspartase | L-aspartate => Fumarate + Ammonium | cytosol | 4.3.1.1 | SEEM5327_RS33625 | -
ASPTA: Aspartate Transaminase | 2-Oxoglutarate + L-aspartate <=> L-glutamate + Oxaloacetate | cytosol | 2.6.1.1 | 882862.3.3635.peg or 882862.3.547.peg or 882862.3.716.peg | -